Methane metabolism in Corynebacterium sp. HMSC04H06
Subsystem of 1581050.0 (lanl/friendlyNets), a genome-scale metabolic model of Corynebacterium sp. HMSC04H06. It holds 3 reactions and 3 genes.
The model file names no subsystems; reactions are grouped by the subsystem or pathway that their identifiers have in BiGG, VMH, KEGG or MetaCyc, so a group may be only a fragment of its pathway.

1. ATP:D-fructose-6-phosphate 1-phosphotransferase (rxn00545_c0), EC 2.7.1.11
   D-fructose-6-phosphate + ATP => D-fructose-1,6-bisphosphate + ADP + H+  (cytosol)
   Genes: WP_070768971.1

2. D-Fructose-1,6-bisphosphate 1-phosphohydrolase (rxn00549_c0), EC 3.1.3.11
   H2O + D-fructose-1,6-bisphosphate => Phosphate + D-fructose-6-phosphate  (cytosol)
   Genes: WP_070767929.1

3. D-fructose-1,6-bisphosphate D-glyceraldehyde-3-phosphate-lyase (glycerone-phosphate-forming) (rxn00786_c0), EC 4.1.2.13
   D-fructose-1,6-bisphosphate <=> Glycerone-phosphate + Glyceraldehyde3-phosphate  (cytosol)
   Genes: WP_070768390.1

Genes: WP_070768971.1, WP_070767929.1, WP_070768390.1